One subsystem of 717960.3 (emmamglass/PATHGENN), a genome-scale metabolic model of Faecalitalea cylindroides T2-87: 61 reactions and 56 genes.
The model file names no subsystems; reactions are grouped by the subsystem or pathway that their identifiers have in BiGG, VMH, KEGG or MetaCyc, so a group may be only a fragment of its pathway.
Identifiers like pkd:F8A10_06160 are KEGG genes, often of other species, which seem to stand in for this genome's matching genes.

1. Sulfate Adenylyltransferase, EC 2.7.7.4
   APS + PPi -> ATP + Sulfate  (cytosol)
   Genes: pkd:F8A10_06160 or brk:CWS35_01960 or cad:Curi_c25190 or mxa:MXAN_2336 or rer:RER_01260 or ttm:Tthe_1587

2. Adenylylsulfate Kinase, EC 2.7.1.25
   ATP + APS <-> 3-phosphoadenylylsulfate + ADP + H+  (cytosol)
   Genes: pkd:F8A10_06160 or brk:CWS35_01960 or cad:Curi_c25190 or rer:RER_01260

3. Deoxyguanosine:orthophosphate ribosyltransferase, EC 2.4.2.1, 2.4.2.4
   Guanine + deoxyribose-1-phosphate -> Deoxyguanosine + Phosphate  (cytosol)
   Genes: olo:ADJ70_08330 or euc:EC1_08130 or euc:EC1_12380

4. dGTP triphosphohydrolase, EC 3.1.5.1
   dGTP + H2O <-> Triphosphate + Deoxyguanosine + H+  (cytosol)
   Genes: awo:Awo_c08830

5. 3.6.4.9-RXN, EC 3.6.1.15, 3.6.1.3, 3.6.1.5
   H2O + ATP -> ADP + Phosphate + H+  (cytosol)
   Genes: amij:EQM06_10555 or spc:Sputcn32_1408 or euc:EC1_03700 or scd:Spica_2518 or cfm:BJL90_02685 or saf:SULAZ_1426

6. Adenylate Cyclase, Nucleus, EC 4.6.1.1
   ATP -> cAMP + PPi + H+  (cytosol)
   Genes: msd:MYSTI_03959 or ter:Tery_3412 or len:LEP3755_10520 or aba:Acid345_2395 or ccx:COCOR_04000 or lfs:HFV01_24045

7. Guanylate Cyclase, Nucleus, EC 4.6.1.1, 4.6.1.2
   GTP -> cGMP + PPi + H+  (cytosol)
   Genes: msd:MYSTI_03959 or ter:Tery_3412 or len:LEP3755_10520 or aba:Acid345_2395 or ccx:COCOR_04000 or lfs:HFV01_24045

8. Glutamine Ribosylpyrophosphate 5-Phosphate Amidotransferase, EC 2.4.2.14
   PRPP + H2O + L-Glutamine -> 5-Phosphoribosylamine + PPi + L-Glutamate + H+  (cytosol)
   Genes: euc:EC1_12640 or euc:EC1_00470

9. Phosphoribosylglycinamide Synthetase, EC 6.3.4.13
   ATP + Glycine + 5-Phosphoribosylamine -> GAR + ADP + Phosphate + H+  (cytosol)
   Genes: euc:EC1_00660

10. Phosphoribosylglycinamide Formyltransferase, EC 2.1.2.2
   10-Formyltetrahydrofolate + GAR <-> H+ + Tetrahydrofolate + N-Formyl-GAR  (cytosol)
   Genes: euc:EC1_08420

11. 10-Formyltetrahydrofolate:5'-phosphoribosyl-5-amino-4-, EC 2.1.2.3
   10-Formyltetrahydrofolate + AICAR <-> FAICAR + Tetrahydrofolate  (cytosol)
   Genes: euc:EC1_08410

12. IMP 1,2-hydrolase (decyclizing), EC 2.1.2.3, 3.5.4.10
   FAICAR -> H2O + IMP  (cytosol)
   Genes: euc:EC1_08410

13. IMP dehydrogenase, EC 1.1.1.205
   H2O + NAD + IMP <-> NADH + H+ + XMP  (cytosol)
   Genes: ruf:TH63_01540 or euc:EC1_14460

14. Xanthosine 5'-Phosphate Phosphohydrolase, EC 3.1.3.5
   H2O + XMP -> Phosphate + Xanthosine  (cytosol)
   Genes: cpas:Clopa_3658 or bip:Bint_0845

15. Gmp Synthetase, EC 6.3.4.1, 6.3.5.2
   ATP + NH3 + XMP -> PPi + AMP + 3 H+ + GMP  (cytosol)
   Genes: euc:EC1_21030

16. 5'-AMP nucleotidase, EC 3.1.3.5
   H2O + GMP <-> Phosphate + Guanosine  (cytosol)
   Genes: cpas:Clopa_3658 or bip:Bint_0845

17. Deoxyguanylate Kinase, EC 2.7.4.8
   ATP + H+ + GMP -> ADP + GDP  (cytosol)

18. GMP synthase, EC 6.3.5.2
   H2O + ATP + L-Glutamine + XMP -> PPi + AMP + L-Glutamate + 3 H+ + GMP  (cytosol)
   Genes: euc:EC1_21030

19. 5'-AMP nucleotidase, EC 3.1.3.5, 3.1.3.99
   H2O + IMP <-> Phosphate + Inosine  (cytosol)
   Genes: cpas:Clopa_3658 or bip:Bint_0845

20. ADENYLOSUCCINATE-SYNTHASE-RXN, EC 6.3.4.4
   GTP + L-Aspartate + IMP -> GDP + Adenylosuccinate + Phosphate + 2 H+  (cytosol)
   Genes: fro:AALO17_09100

21. 5'-Phosphoribosylformylglycinamide:L-Glutamine Amido-Ligase (Adp-Forming), EC 6.3.5.3
   H2O + ATP + L-Glutamine + N-Formyl-GAR -> ADP + Phosphate + L-Glutamate + H+ + 5'-Phosphoribosylformylglycinamidine  (cytosol)

22. Phosphoribosylformylglycinamidine Cyclo-Ligase, EC 6.3.3.1
   5'-Phosphoribosylformylglycinamidine + ATP <-> AIR + ADP + Phosphate + H+  (cytosol)
   Genes: clt:CM240_2724 or euc:EC1_08430 or bpro:PMF13cell1_05378

23. Diphosphate 5-Phospho-Alpha-D-Ribosyltransferase, EC 2.4.2.22, 2.4.2.7, 2.4.2.8
   PRPP + Guanine -> GMP + PPi + H+  (cytosol)
   Genes: euc:EC1_19260 or euc:EC1_00620 or syf:Synpcc7942_2454 or euc:EC1_15760

24. 2'-Deoxyinosine-5'-triphosphate pyrophosphohydrolase, EC 3.6.1.-, 3.6.1.19
   dITP + H2O -> dIMP + PPi + 2 H+  (cytosol)
   Genes: fro:AALO17_09050 or pbq:C3V37_07720 or ntr:B0W44_04475

25. XTP pyrophosphohydrolase, EC 3.6.1.-, 3.6.1.19, 3.6.1.66
   XTP + H2O -> PPi + 2 H+ + XMP  (cytosol)
   Genes: fro:AALO17_09050 or pbq:C3V37_07720 or ntr:B0W44_04475

26. GTP diphosphohydrolase (diphosphate-forming), EC 3.6.1.19, 3.6.1.8
   H2O + GTP -> PPi + 2 H+ + GMP  (cytosol)
   Genes: fro:AALO17_09050 or pbq:C3V37_07720 or ntr:B0W44_04475

27. Inosine 5'-triphosphate pyrophosphohydrolase, EC 3.6.1.-, 3.6.1.19, 3.6.1.8
   ITP + H2O -> IMP + PPi + 2 H+  (cytosol)
   Genes: fro:AALO17_09050 or pbq:C3V37_07720 or ntr:B0W44_04475

28. 2',3'-Cyclic GMP 3'-nucleotidohydrolase, EC 3.1.4.16
   2',3'-Cyclic GMP + H2O <-> Gp + H+  (cytosol)
   Genes: cpas:Clopa_3658

29. 3'-nucleotidase (GMP), EC 3.1.3.6
   H2O + Gp -> Phosphate + Guanosine  (cytosol)
   Genes: cpas:Clopa_3658

30. 2',3'-Cyclic AMP 3'-nucleotidohydrolase, EC 3.1.4.16
   2',3'-Cyclic AMP + H2O <-> 3'-AMP + H+  (cytosol)
   Genes: cpas:Clopa_3658

31. 3'-Adenosine monophosphate phosphohydrolase, EC 3.1.3.6
   H2O + 3'-AMP -> Phosphate + Adenosine  (cytosol)
   Genes: cpas:Clopa_3658

32. Purine Nucleoside Phosphorylase, EC 2.4.2.1
   Adenosine + Phosphate <-> Adenine + Ribose 1-phosphate  (cytosol)
   Genes: olo:ADJ70_08330 or euc:EC1_08130 or euc:EC1_12380

33. Deoxyadenosine:orthophosphate ribosyltransferase, EC 2.4.2.1
   Adenine + deoxyribose-1-phosphate -> Deoxyadenosine + Phosphate  (cytosol)
   Genes: olo:ADJ70_08330 or euc:EC1_08130 or euc:EC1_12380

34. ADENPRIBOSYLTRAN-RXN, EC 2.4.2.7, 2.4.2.8
   PRPP + Adenine -> PPi + AMP + H+  (cytosol)
   Genes: euc:EC1_00620 or syf:Synpcc7942_2454 or euc:EC1_15760

35. Adenine aminohydrolase, EC 3.5.4.2
   H2O + H+ + Adenine <-> NH3 + HYXN  (cytosol)
   Genes: euc:EC1_18370

36. Inosine:Phosphate Alpha-D-Ribosyltransferase, EC 2.4.2.1, 2.4.2.15
   HYXN + Ribose 1-phosphate -> Inosine + Phosphate  (cytosol)
   Genes: olo:ADJ70_08330 or euc:EC1_08130 or euc:EC1_12380

37. Deoxyinosine:orthophosphate ribosyltransferase, EC 2.4.2.1, 2.4.2.4
   HYXN + deoxyribose-1-phosphate -> Deoxyinosine + Phosphate  (cytosol)
   Genes: olo:ADJ70_08330 or euc:EC1_08130 or euc:EC1_12380

38. Hypoxanthine Phosphoribosyltransferase, EC 2.4.2.8
   PRPP + HYXN -> PPi + H+ + IMP  (cytosol)
   Genes: euc:EC1_00620

39. Hypoxanthine:Nad+ Oxidoreductase, EC 1.17.1.4
   H2O + NAD + HYXN <-> NADH + H+ + XAN  (cytosol)
   Genes: rob:CK5_30690

40. Xanthosine:Orthophosphate Ribosyltransferase, EC 2.4.2.-, 2.4.2.1
   XAN + Ribose 1-phosphate -> Xanthosine + Phosphate  (cytosol)
   Genes: olo:ADJ70_08330 or euc:EC1_08130 or euc:EC1_12380

41. Xmp:Pyrophosphate Phosphoribosyltransferase, EC 2.4.2.22, 2.4.2.8
   PRPP + XAN -> XMP + PPi + H+  (cytosol)
   Genes: euc:EC1_19260 or euc:EC1_00620

42. Xanthine Dehydrogenase, EC 1.1.1.204, 1.17.1.4
   H2O + NAD + XAN <-> Urate + NADH + H+  (cytosol)
   Genes: rob:CK5_30690

43. Purine Nucleoside Phosphorylase, EC 2.4.2.1, 2.4.2.15
   Guanine + Ribose 1-phosphate -> Guanosine + Phosphate  (cytosol)
   Genes: olo:ADJ70_08330 or euc:EC1_08130 or euc:EC1_12380

44. 5'-Nucleotidase, EC 3.1.3.5
   H2O + AMP -> Phosphate + Adenosine  (cytosol)
   Genes: cpas:Clopa_3658 or bip:Bint_0845

45. 2'-Deoxyadenosine 5'-monophosphate phosphohydrolase, EC 3.1.3.5
   dAMP + H2O -> Phosphate + Deoxyadenosine  (cytosol)
   Genes: cpas:Clopa_3658 or bip:Bint_0845

46. Atp:Damp Phosphotransferase, EC 2.7.4.11, 2.7.4.3
   ATP + H+ + dAMP <-> dADP + ADP  (cytosol)
   Genes: euc:EC1_06910

47. 2'-Deoxyadenosine 5'-diphosphate:oxidized-thioredoxin, EC 1.17.4.1
   ADP + trdrd <-> H2O + dADP + trdox  (cytosol)
   Genes: hdh:G5B40_05200 or ddl:Desdi_0256 or pal:PA0056

48. dATP:pyruvate 2-O-phosphotransferase, EC 2.7.1.40
   Phosphoenolpyruvate + H+ + dADP <-> dATP + Pyruvate  (cytosol)
   Genes: fro:AALO17_07530

49. GTP:pyruvate 2-O-phosphotransferase, EC 2.7.1.40
   GDP + Phosphoenolpyruvate + H+ <-> Pyruvate + GTP  (cytosol)
   Genes: fro:AALO17_07530

50. dATP:pyruvate O2-phosphotransferase, EC 2.7.1.40
   Phosphoenolpyruvate + H+ + dGDP <-> Pyruvate + dGTP  (cytosol)
   Genes: fro:AALO17_07530

51. 2'-Deoxyguanosine 5'-triphosphate diphosphohydrolase, EC 3.6.1.-, 3.6.1.19
   H2O + dGTP -> dGMP + PPi + 2 H+  (cytosol)
   Genes: fro:AALO17_09050 or pbq:C3V37_07720 or ntr:B0W44_04475

52. 2'-Deoxyguanosine 5'-monophosphate phosphohydrolase, EC 3.1.3.5
   H2O + dGMP -> Phosphate + Deoxyguanosine  (cytosol)
   Genes: cpas:Clopa_3658 or bip:Bint_0845

53. 2'-Deoxyguanosine 5'-diphosphate:oxidized-thioredoxin, EC 1.17.4.1
   GDP + trdrd <-> dGDP + H2O + trdox  (cytosol)
   Genes: hdh:G5B40_05200 or ddl:Desdi_0256 or pal:PA0056

54. Adenylokinase, EC 2.7.4.3
   ATP + AMP + H+ <-> 2 ADP  (cytosol)
   Genes: euc:EC1_06910

55. Phosphoribosylaminoimidazole-Succinocarboxamide Synthetase, EC 6.3.2.6
   5'-Phosphoribosyl-4-carboxy-5-aminoimidazole + ATP + L-Aspartate -> SAICAR + ADP + Phosphate + 2 H+  (cytosol)
   Genes: euc:EC1_12790

56. 1-(5'-Phosphoribosyl)-5-Amino-4-Imidazolecarboxamide:Pyrophosphate Phosphoribosyltransferase, EC 2.4.2.7
   5-Amino-4-imidazolecarboxyamide + PRPP -> AICAR + PPi + H+  (cytosol)
   Genes: syf:Synpcc7942_2454 or euc:EC1_15760

57. Gtp Diphosphokinase, EC 2.7.6.5
   ATP + GTP <-> AMP + 2 H+ + Guanosine 5'-triphosphate,3'-diphosphate  (cytosol)
   Genes: euc:EC1_15750

58. Guanosine-5'-Triphosphate,3'-Diphosphate Pyrophosphatase, EC 3.6.1.11, 3.6.1.40
   Guanosine 5'-triphosphate,3'-diphosphate + H2O -> Guanosine 3',5'-bis(diphosphate) + Phosphate + H+  (cytosol)
   Genes: tid:Thein_0147

59. Guanosine-3',5'-bis(diphosphate) 3'-pyrophosphohydrolase, EC 3.1.7.2
   H2O + Guanosine 3',5'-bis(diphosphate) -> PPi + GDP  (cytosol)
   Genes: dug:HH213_02990 or euc:EC1_15750

60. 5-carboxyamino-1-(5-phospho-D-ribosyl)imidazole carboxymutase, EC 5.4.99.18
   5'-Phosphoribosyl-4-carboxy-5-aminoimidazole -> 5-phosphoribosyl-5-carboxyaminoimidazole + H+  (cytosol)
   Genes: euc:EC1_08450

61. Adp-Ribose Pyrophosphatase, EC 3.6.1.-, 3.6.1.13, 3.6.1.21
   ADPribose + H2O -> AMP + 2 H+ + ribose-5-phosphate  (cytosol)
   Genes: mla:Mlab_0185

Genes: pkd:F8A10_06160, brk:CWS35_01960, cad:Curi_c25190, mxa:MXAN_2336, rer:RER_01260, ttm:Tthe_1587, olo:ADJ70_08330, euc:EC1_08130, euc:EC1_12380, amij:EQM06_10555, spc:Sputcn32_1408, euc:EC1_03700, scd:Spica_2518, cfm:BJL90_02685, saf:SULAZ_1426, msd:MYSTI_03959, ter:Tery_3412, len:LEP3755_10520, aba:Acid345_2395, ccx:COCOR_04000, lfs:HFV01_24045, awo:Awo_c08830, euc:EC1_12640, euc:EC1_00470, euc:EC1_19260, euc:EC1_00620, syf:Synpcc7942_2454, euc:EC1_15760, fro:AALO17_09050, pbq:C3V37_07720, ntr:B0W44_04475, ruf:TH63_01540, euc:EC1_14460, cpas:Clopa_3658, bip:Bint_0845, euc:EC1_06910, euc:EC1_12790, euc:EC1_18370, rob:CK5_30690, fro:AALO17_09100, hdh:G5B40_05200, ddl:Desdi_0256, pal:PA0056, tid:Thein_0147, fro:AALO17_07530, euc:EC1_00660, dug:HH213_02990, euc:EC1_15750, euc:EC1_08410, euc:EC1_08420, euc:EC1_08450, clt:CM240_2724, euc:EC1_08430, bpro:PMF13cell1_05378, euc:EC1_21030, mla:Mlab_0185

Subsystem: Purine metabolism